# Carbon metabolism - Candidatus Paracaedimonas acanthamoebae
KEGG pathway caq01200
Organism: Candidatus Paracaedimonas acanthamoebae (Prokaryotes > Bacteria > Alphaproteobacteria > Paracaedimonas)
Projected from a reference pathway through KEGG orthologs, so not all of it need apply to this organism.
Class: Pathway map

Carbon metabolism is the most basic aspect of life. This map presents an overall view of central carbon metabolism, where the number of carbons is shown for each compound denoted by a circle, excluding a cofactor (CoA, CoM, THF, or THMPT) that is replaced by an asterisk. The map contains carbon utilization pathways of glycolysis (map00010), pentose phosphate pathway (map00030), and citrate cycle (map00020), and six known carbon fixation pathways (map00710 and map00720) as well as some pathways of methane metabolism (map00680). The six carbon fixation pathways are: (1) reductive pentose phosphate cycle (Calvin cycle) in plants and cyanobacteria that perform oxygenic photosynthesis, (2) reductive citrate cycle in photosynthetic green sulfur bacteria and some chemolithoautotrophs, (3) 3-hydroxypropionate bi-cycle in photosynthetic green nonsulfur bacteria, two variants of 4-hydroxybutyrate pathways in Crenarchaeota called (4) hydroxypropionate-hydroxybutyrate cycle and (5) dicarboxylate-hydroxybutyrate cycle, and (6) reductive acetyl-CoA pathway in methanogenic bacteria.

Citrate cycle (TCA cycle, Krebs cycle) (module M00009, complete in this genome):
1) Acetyl-CoA + Oxaloacetate <=> Citrate. Citrate + CoA <=> Acetyl-CoA + H2O + Oxaloacetate (R00351, EC 2.3.3.1). Catalysed by citrate synthase: gltA (IM40_05480).
2) Citrate => Isocitrate. Citrate <=> cis-Aconitate + H2O (R01325, EC 4.2.1.3). Catalysed by aconitate hydratase A / 2-methylisocitrate dehydratase: IM40_07660. Then: Isocitrate <=> cis-Aconitate + H2O (R01900, EC 4.2.1.3). Catalysed by aconitate hydratase A / 2-methylisocitrate dehydratase: IM40_07660. Alternatively: Citrate <=> Isocitrate (R01324, EC 4.2.1.3). Catalysed by aconitate hydratase A / 2-methylisocitrate dehydratase: IM40_07660.
3) Isocitrate => 2-Oxoglutarate. Isocitrate + NADP+ <=> Oxalosuccinate + NADPH + H+ (R01899, EC 1.1.1.42). Catalysed by isocitrate dehydrogenase: IM40_01815. Then: Oxalosuccinate <=> 2-Oxoglutarate + CO2 (R00268, EC 1.1.1.42). Catalysed by isocitrate dehydrogenase: IM40_01815. Alternatively: Isocitrate + NADP+ <=> 2-Oxoglutarate + CO2 + NADPH + H+ (R00267, EC 1.1.1.42). Catalysed by isocitrate dehydrogenase: IM40_01815.
4) 2-Oxoglutarate + Enzyme N6-(lipoyl)lysine => [Dihydrolipoyllysine-residue succinyltransferase] S-succinyldihydrolipoyllysine. 2-Oxoglutarate + Thiamin diphosphate <=> 3-Carboxy-1-hydroxypropyl-ThPP + CO2 (R00621, EC 1.2.4.2). Catalysed by 2-oxoglutarate dehydrogenase E1 component: sucA (IM40_07220). Then: 3-Carboxy-1-hydroxypropyl-ThPP + Enzyme N6-(lipoyl)lysine <=> [Dihydrolipoyllysine-residue succinyltransferase] S-succinyldihydrolipoyllysine + Thiamin diphosphate (R03316, EC 1.2.4.2). Catalysed by 2-oxoglutarate dehydrogenase E1 component: sucA. Alternatively: 2-Oxoglutarate + Enzyme N6-(lipoyl)lysine <=> [Dihydrolipoyllysine-residue succinyltransferase] S-succinyldihydrolipoyllysine + CO2 (R01700, EC 1.2.4.2). Catalysed by 2-oxoglutarate dehydrogenase E1 component: sucA.
5) [Dihydrolipoyllysine-residue succinyltransferase] S-succinyldihydrolipoyllysine => Succinyl-CoA + Enzyme N6-(dihydrolipoyl)lysine. Succinyl-CoA + Enzyme N6-(dihydrolipoyl)lysine <=> CoA + [Dihydrolipoyllysine-residue succinyltransferase] S-succinyldihydrolipoyllysine (R02570, EC 2.3.1.61). Catalysed by 2-oxoglutarate dehydrogenase E2 component (dihydrolipoamide succinyltransferase): IM40_07215.
6) Enzyme N6-(dihydrolipoyl)lysine => Enzyme N6-(lipoyl)lysine. Enzyme N6-(dihydrolipoyl)lysine + NAD+ <=> Enzyme N6-(lipoyl)lysine + NADH + H+ (R07618, EC 1.8.1.4). Catalysed by dihydrolipoyl dehydrogenase: IM40_06310, IM40_07210.
7) Succinyl-CoA <=> Succinate. ATP + Succinate + CoA <=> ADP + Orthophosphate + Succinyl-CoA (R00405, EC 6.2.1.5). Catalysed by succinyl-CoA synthetase alpha subunit: IM40_07230; succinyl-CoA synthetase beta subunit: sucC (IM40_07235).
8) Succinate <=> Fumarate. Quinone + Succinate <=> Hydroquinone + Fumarate (R02164, EC 1.3.5.1). Catalysed by succinate dehydrogenase flavoprotein subunit: IM40_09195; succinate dehydrogenase iron-sulfur subunit: IM40_09200; succinate dehydrogenase cytochrome b subunit: IM40_09185.
9) Fumarate <=> (S)-Malate. (S)-Malate <=> Fumarate + H2O (R01082, EC 4.2.1.2). Catalysed by fumarate hydratase, class II: IM40_03015.
10) (S)-Malate <=> Oxaloacetate. (S)-Malate + NAD+ <=> Oxaloacetate + NADH + H+ (R00342, EC 1.1.1.37). Catalysed by malate dehydrogenase: IM40_07240.

Glycolysis, core module involving three-carbon compounds (module M00002, complete in this genome):
1) Glycerone phosphate <=> D-Glyceraldehyde 3-phosphate. D-Glyceraldehyde 3-phosphate <=> Glycerone phosphate (R01015, EC 5.3.1.1). Catalysed by triosephosphate isomerase (TIM): IM40_03130.
2) D-Glyceraldehyde 3-phosphate <=> 3-Phospho-D-glyceroyl phosphate. D-Glyceraldehyde 3-phosphate + Orthophosphate + NAD+ <=> 3-Phospho-D-glyceroyl phosphate + NADH + H+ (R01061, EC 1.2.1.12). Catalysed by glyceraldehyde 3-phosphate dehydrogenase (phosphorylating): gapA (IM40_04280).
3) 3-Phospho-D-glyceroyl phosphate <=> 3-Phospho-D-glycerate. ATP + 3-Phospho-D-glycerate <=> ADP + 3-Phospho-D-glyceroyl phosphate (R01512, EC 2.7.2.3). Catalysed by phosphoglycerate kinase: pgk (IM40_07085).
4) 3-Phospho-D-glycerate <=> 2-Phospho-D-glycerate. 2-Phospho-D-glycerate <=> 3-Phospho-D-glycerate (R01518, EC 5.4.2.12). Catalysed by 2,3-bisphosphoglycerate-independent phosphoglycerate mutase: IM40_03405.
5) 2-Phospho-D-glycerate <=> Phosphoenolpyruvate. 2-Phospho-D-glycerate <=> Phosphoenolpyruvate + H2O (R00658, EC 4.2.1.11). Catalysed by enolase 1/2/3: eno (IM40_05155).
6) Phosphoenolpyruvate => Pyruvate. ATP + Pyruvate <=> ADP + Phosphoenolpyruvate (R00200, EC 2.7.1.40). Catalysed by pyruvate kinase: IM40_06655.

Pentose phosphate pathway, non-oxidative phase, fructose-6P => ribose-5P (module M00007, complete in this genome):
1) D-Fructose 6-phosphate + D-Glyceraldehyde 3-phosphate <=> D-Erythrose 4-phosphate + D-Xylulose 5-phosphate (R01067, EC 2.2.1.1). Catalysed by transketolase: IM40_04285.
2) D-Erythrose 4-phosphate + D-Fructose 6-phosphate <=> Sedoheptulose 7-phosphate + D-Glyceraldehyde 3-phosphate. Sedoheptulose 7-phosphate + D-Glyceraldehyde 3-phosphate <=> D-Erythrose 4-phosphate + D-Fructose 6-phosphate (R08575, EC 2.2.1.2). Catalysed by transaldolase: IM40_05400.
3) Sedoheptulose 7-phosphate + D-Glyceraldehyde 3-phosphate <=> D-Ribose 5-phosphate + D-Xylulose 5-phosphate (R01641, EC 2.2.1.1). Catalysed by transketolase: IM40_04285.
4) D-Xylulose 5-phosphate <=> D-Ribulose 5-phosphate. D-Ribulose 5-phosphate <=> D-Xylulose 5-phosphate (R01529, EC 5.1.3.1). Catalysed by ribulose-phosphate 3-epimerase: IM40_08640.
5) D-Ribulose 5-phosphate <=> D-Ribose 5-phosphate. D-Ribose 5-phosphate <=> D-Ribulose 5-phosphate (R01056, EC 5.3.1.6). Catalysed by ribose 5-phosphate isomerase B: IM40_06585.

Reductive pentose phosphate cycle (Calvin cycle) (module M00165, partly present):
1) CO2 + D-Ribulose 1,5-bisphosphate => 3-Phospho-D-glycerate. Reaction R00024. No gene is listed for this step.
2) 3-Phospho-D-glycerate <=> 3-Phospho-D-glyceroyl phosphate. Reaction R01512 (pgk), as in step 3 of module M00002.
3) 3-Phospho-D-glyceroyl phosphate <=> D-Glyceraldehyde 3-phosphate. Reaction R01061 (gapA), as in step 2 of module M00002.
4) D-Glyceraldehyde 3-phosphate <=> Glycerone phosphate. Reaction R01015 (IM40_03130), as in step 1 of module M00002.
5) D-Glyceraldehyde 3-phosphate + Glycerone phosphate <=> D-Fructose 1,6-bisphosphate. D-Fructose 1,6-bisphosphate <=> Glycerone phosphate + D-Glyceraldehyde 3-phosphate (R01068, EC 4.1.2.13). Catalysed by fructose-bisphosphate aldolase, class I: IM40_00450.
6) D-Fructose 1,6-bisphosphate => D-Fructose 6-phosphate. Reaction R00762. No gene is listed for this step.
7) D-Fructose 6-phosphate + D-Glyceraldehyde 3-phosphate <=> D-Erythrose 4-phosphate + D-Xylulose 5-phosphate. Reaction R01067 (IM40_04285), as in step 1 of module M00007.
8) D-Erythrose 4-phosphate + Glycerone phosphate => Sedoheptulose 1,7-bisphosphate. Sedoheptulose 1,7-bisphosphate <=> Glycerone phosphate + D-Erythrose 4-phosphate (R01829, EC 4.1.2.13). Catalysed by fructose-bisphosphate aldolase, class I: IM40_00450.
9) From the product of step 7: D-Erythrose 4-phosphate + D-Fructose 6-phosphate <=> Sedoheptulose 7-phosphate + D-Glyceraldehyde 3-phosphate. Reaction R08575 (IM40_05400), as in step 2 of module M00007.
10) From the product of step 8: Sedoheptulose 1,7-bisphosphate => Sedoheptulose 7-phosphate. Reaction R01845. No gene is listed for this step.
11) Sedoheptulose 7-phosphate + D-Glyceraldehyde 3-phosphate <=> D-Ribose 5-phosphate + D-Xylulose 5-phosphate. Reaction R01641 (IM40_04285), as in step 3 of module M00007.
12) D-Ribose 5-phosphate <=> D-Ribulose 5-phosphate. Reaction R01056 (IM40_06585), as in step 5 of module M00007.
13) From the product of step 11: D-Xylulose 5-phosphate <=> D-Ribulose 5-phosphate. Reaction R01529 (IM40_08640), as in step 4 of module M00007.
14) D-Ribulose 5-phosphate => D-Ribulose 1,5-bisphosphate. Reaction R01523. No gene is listed for this step.

Glycolysis (Embden-Meyerhof pathway), glucose => pyruvate (module M00001, partly present):
1) alpha-D-Glucose => alpha-D-Glucose 6-phosphate. Reaction R01786 or R02189 or R09085. No gene is listed for this step.
2) alpha-D-Glucose 6-phosphate <=> D-Fructose 6-phosphate (R13199, EC 5.3.1.9). Catalysed by glucose-6-phosphate isomerase: IM40_00930.
3) D-Fructose 6-phosphate => D-Fructose 1,6-bisphosphate. ATP + D-Fructose 6-phosphate <=> ADP + D-Fructose 1,6-bisphosphate (R00756, EC 2.7.1.11). Catalysed by ATP-dependent phosphofructokinase / diphosphate-dependent phosphofructokinase: IM40_04950.
4) D-Fructose 1,6-bisphosphate <=> Glycerone phosphate + D-Glyceraldehyde 3-phosphate. Reaction R01068 (IM40_00450), as in step 5 of module M00165.
5) Glycerone phosphate <=> D-Glyceraldehyde 3-phosphate. Reaction R01015 (IM40_03130), as in step 1 of module M00002.
6) D-Glyceraldehyde 3-phosphate <=> 3-Phospho-D-glyceroyl phosphate. Reaction R01061 (gapA), as in step 2 of module M00002.
7) 3-Phospho-D-glyceroyl phosphate <=> 3-Phospho-D-glycerate. Reaction R01512 (pgk), as in step 3 of module M00002.
8) 3-Phospho-D-glycerate <=> 2-Phospho-D-glycerate. Reaction R01518 (IM40_03405), as in step 4 of module M00002.
9) 2-Phospho-D-glycerate <=> Phosphoenolpyruvate. Reaction R00658 (eno), as in step 5 of module M00002.
10) Phosphoenolpyruvate => Pyruvate. Reaction R00200 (IM40_06655), as in step 6 of module M00002.

Further reactions:
* Acetyl-CoA => Malonyl-CoA. ATP + Acetyl-CoA + HCO3- <=> ADP + Orthophosphate + Malonyl-CoA (R00742, EC 6.4.1.2). Catalysed by acetyl-CoA carboxylase, biotin carboxylase subunit: IM40_06935; acetyl-CoA carboxylase carboxyl transferase subunit alpha: IM40_04060; acetyl-CoA carboxylase carboxyl transferase subunit beta: IM40_04300; acetyl-CoA carboxylase biotin carboxyl carrier protein: IM40_06940.
* (S)-3-Hydroxybutanoyl-CoA <=> Acetoacetyl-CoA. (S)-3-Hydroxybutanoyl-CoA + NAD+ <=> Acetoacetyl-CoA + NADH + H+ (R01975, EC 1.1.1.35). Catalysed by 3-hydroxyacyl-CoA dehydrogenase: IM40_00480.
* Acetoacetyl-CoA <=> Acetyl-CoA. 2 Acetyl-CoA <=> CoA + Acetoacetyl-CoA (R00238, EC 2.3.1.9). Catalysed by acetyl-CoA C-acetyltransferase: IM40_05760.
* Acetoacetyl-CoA <=> (R)-3-Hydroxybutanoyl-CoA. (R)-3-Hydroxybutanoyl-CoA + NADP+ <=> Acetoacetyl-CoA + NADPH + H+ (R01977, EC 1.1.1.36). Catalysed by acetoacetyl-CoA reductase: IM40_05110.
* Glycine => L-Serine. 5,10-Methylenetetrahydrofolate + Glycine + H2O <=> Tetrahydrofolate + L-Serine (R00945, EC 2.1.2.1). Catalysed by glycine hydroxymethyltransferase: glyA (IM40_03325).
* Glycine => Ammonia. Glycine + Tetrahydrofolate + NAD+ <=> 5,10-Methylenetetrahydrofolate + Ammonia + CO2 + NADH + H+ (R01221, EC 1.4.1.27). Catalysed by dihydrolipoyl dehydrogenase: IM40_06310, IM40_07210.
* Acetate => Acetyl-CoA. ATP + Acetate + CoA <=> AMP + Diphosphate + Acetyl-CoA (R00235, EC 6.2.1.1). Catalysed by acetyl-CoA synthetase: IM40_03180.
* 10-Formyltetrahydrofolate => 5,10-Methenyltetrahydrofolate. 5,10-Methenyltetrahydrofolate + H2O <=> 10-Formyltetrahydrofolate + H+ (R01655, EC 3.5.4.9). Catalysed by methylenetetrahydrofolate dehydrogenase (NADP+) / methenyltetrahydrofolate cyclohydrolase: IM40_00110.
* 5,10-Methenyltetrahydrofolate => 5,10-Methylenetetrahydrofolate. 5,10-Methylenetetrahydrofolate + NADP+ <=> 5,10-Methenyltetrahydrofolate + NADPH (R01220, EC 1.5.1.5). Catalysed by methylenetetrahydrofolate dehydrogenase (NADP+) / methenyltetrahydrofolate cyclohydrolase: IM40_00110.
* (S)-Malate <=> Pyruvate + CO2. (S)-Malate + NADP+ <=> Pyruvate + CO2 + NADPH + H+ (R00216, EC 1.1.1.40). Catalysed by malate dehydrogenase (oxaloacetate-decarboxylating)(NADP+): IM40_05750.
* Dihydrolipoylprotein => Lipoylprotein. Dihydrolipoylprotein + NAD+ <=> Lipoylprotein + NADH + H+ (R03815, EC 1.8.1.4). Catalysed by dihydrolipoyl dehydrogenase: IM40_06310, IM40_07210.
* 3-Phosphonooxypyruvate => O-Phospho-L-serine. O-Phospho-L-serine + 2-Oxoglutarate <=> 3-Phosphonooxypyruvate + L-Glutamate (R04173, EC 2.6.1.52). Catalysed by phosphoserine aminotransferase: IM40_04165.
* D-Ribose 5-phosphate <=> 5-Phospho-alpha-D-ribose 1-diphosphate. ATP + D-Ribose 5-phosphate <=> AMP + 5-Phospho-alpha-D-ribose 1-diphosphate (R01049, EC 2.7.6.1). Catalysed by ribose-phosphate pyrophosphokinase: IM40_03275.
* (Z)-But-2-ene-1,2,3-tricarboxylate <=> (2S,3R)-3-Hydroxybutane-1,2,3-tricarboxylate. (2S,3R)-3-Hydroxybutane-1,2,3-tricarboxylate <=> (Z)-But-2-ene-1,2,3-tricarboxylate + H2O (R04425, EC 4.2.1.99). Catalysed by aconitate hydratase A / 2-methylisocitrate dehydratase: IM40_07660.
* Pyruvate => Acetyl-CoA. Pyruvate + CoA + NAD+ <=> Acetyl-CoA + CO2 + NADH + H+ (R00209, EC 1.2.1.104). Catalysed by pyruvate dehydrogenase E1 component subunit alpha: IM40_05360; dihydrolipoyl dehydrogenase: IM40_06310, IM40_07210; pyruvate dehydrogenase E2 component (dihydrolipoyllysine-residue acetyltransferase): IM40_05350.
* 2-Oxoglutarate => Succinyl-CoA. 2-Oxoglutarate + CoA + NAD+ <=> Succinyl-CoA + CO2 + NADH + H+ (R08549, EC 1.2.1.105). Catalysed by 2-oxoglutarate dehydrogenase E1 component: sucA; dihydrolipoyl dehydrogenase: IM40_06310, IM40_07210; 2-oxoglutarate dehydrogenase E2 component (dihydrolipoamide succinyltransferase): IM40_07215.
* alpha-D-Glucose 6-phosphate <=> beta-D-Fructose 6-phosphate (R02740, EC 5.3.1.9). Catalysed by glucose-6-phosphate isomerase: IM40_00930.

Modules complete in this genome:
* Citrate cycle, first carbon oxidation, oxaloacetate => 2-oxoglutarate (M00010)
* Citrate cycle, second carbon oxidation, 2-oxoglutarate => oxaloacetate (M00011)
* Glycolysis, core module involving three-carbon compounds (M00002)
* PRPP biosynthesis, ribose-5P => PRPP (M00005)
* Pentose phosphate pathway, non-oxidative phase, fructose-6P => ribose-5P (M00007)
* Citrate cycle (TCA cycle, Krebs cycle) (M00009)
